Eremothecium_SEED_model (BioSystemsUM/merlinv4_paper): Riboflavin metabolism
Organism: an organism or community that the file does not name
7 reactions and 9 genes.
The model file names no subsystems; reactions are grouped by the subsystem or pathway that their identifiers have in BiGG, VMH, KEGG or MetaCyc, so a group may be only a fragment of its pathway.

1. D ribulose 5 phosphate formate lyase L 3 4 dihydroxybutan 2 one 4 phosphate forming (rxn05040_c0), EC 4.1.99.12
   D-Ribulose5-phosphate => Formate + H+ + 3-4-dihydroxy-2-butanone4-phosphate  (cytosol_0)
   Genes: (maker_Scaffold_779-snap-gene-0.84-mRNA-1 or genemark_Scaffold_98-abinit-gene-0.37-mRNA-1) and (maker_Scaffold_779-snap-gene-0.84-mRNA-1 or genemark_Scaffold_98-abinit-gene-0.37-mRNA-1)

2. 5 amino 6 D ribitylaminouracil butanedionetransferase (rxn03080_c0), EC 2.5.1.78
   4--1-D-Ribitylamino-5-aminouracil + 3-4-dihydroxy-2-butanone4-phosphate <=> 2 H2O + Phosphate + H+ + 6-7-Dimethyl-8--1-D-ribityllumazine  (cytosol_0)
   Genes: maker_Scaffold_1773-augustus-gene-0.23-mRNA-1

3. 6 7 Dimethyl 8 1 D ribityllumazine 6 7 dimethyl 8 1 D ribityllumazine 2 3 butanediyltransferase (rxn00048_c0), EC 2.5.1.9
   H+ + 2 6-7-Dimethyl-8--1-D-ribityllumazine => Riboflavin + 4--1-D-Ribitylamino-5-aminouracil  (cytosol_0)
   Genes: genemark_Scaffold_1945-abinit-gene-0.3-mRNA-1

4. GTP 7 8 8 9 dihydrolase diphosphate forming (rxn00300_c0), EC 3.5.4.25
   3 H2O + GTP => PPi + Formate + 3 H+ + 2,5-Diamino-6-(5'-phosphoribosylamino)-4-pyrimidineone  (cytosol_0)
   Genes: maker_Scaffold_779-snap-gene-0.84-mRNA-1 or genemark_Scaffold_98-abinit-gene-0.37-mRNA-1

5. 2 5 Diamino 6 hydroxy 4 5 phosphoribosylamino pyrimidine 2 aminohydrolase (rxn02475_c0), EC 3.5.4.26
   H2O + H+ + 2,5-Diamino-6-(5'-phosphoribosylamino)-4-pyrimidineone => NH3 + 5-Amino-6--5-phosphoribosylaminouracil  (cytosol_0)
   Genes: ((genemark_Scaffold_440-abinit-gene-0.3-mRNA-1 or snap_masked_Scaffold_118-abinit-gene-0.57-mRNA-1) and (snap_masked_Scaffold_118-abinit-gene-0.57-mRNA-1 or genemark_Scaffold_440-abinit-gene-0.3-mRNA-1)) or (maker_Scaffold_5-augustus-gene-0.195-mRNA-1 or genemark_Scaffold_1485-abinit-gene-0.5-mRNA-1 or maker_Scaffold_1792-augustus-gene-0.39-mRNA-1)

6. 5-amino-6-(5-phosphoribitylamino)uracil:NADP+ 1'-oxidoreductase (rxn02474_c0), EC 1.1.1.193
   NADP + 5-Amino-6--5-phosphoribitylaminouracil <=> NADPH + H+ + 5-Amino-6--5-phosphoribosylaminouracil  (cytosol_0)
   Genes: (snap_masked_Scaffold_118-abinit-gene-0.57-mRNA-1 or genemark_Scaffold_440-abinit-gene-0.3-mRNA-1) or (genemark_Scaffold_440-abinit-gene-0.3-mRNA-1 or snap_masked_Scaffold_118-abinit-gene-0.57-mRNA-1)

7. ATP:FMN adenylyltransferase (rxn00122_c0), EC 2.7.7.2
   ATP + FMN => PPi + FAD  (cytosol_0)
   Genes: unknown gene